One subsystem of SR_RA (itsamit/BovineGut), a genome-scale metabolic model of an organism or community that the file does not name: 14 reactions and 7 genes.
The model file names no subsystems; reactions are grouped by the subsystem or pathway that their identifiers have in BiGG, VMH, KEGG or MetaCyc, so a group may be only a fragment of its pathway.

reaction | equation | compartment | EC | gene rule | PMID
L-Isoleucine:2-oxoglutarate aminotransferase | L-Isoleucine + 2-Oxoglutarate ⇌ 3MOP + L-Glutamate | c0sr | 2.6.1.42 | fig|6666666.1104745.peg.2542 | -
L-Valine:2-oxoglutarate aminotransferase | L-Valine + 2-Oxoglutarate ⇌ L-Glutamate + 3-Methyl-2-oxobutanoate | c0sr | 2.6.1.42, 2.6.1.6 | fig|6666666.1104745.peg.2542 | -
L-Leucine:2-oxoglutarate aminotransferase | 2-Oxoglutarate + L-Leucine ⇌ L-Glutamate + 4MOP | c0sr | 2.6.1.42, 2.6.1.6, 2.6.1.67 | fig|6666666.1104745.peg.2542 | -
(S)-3-Hydroxyisobutyryl-CoA hydro-lyase | Methacrylyl-CoA + H2O ⇌ (S)-3-Hydroxyisobutyryl-CoA | c0sr | 4.2.1.17 | fig|6666666.1104745.peg.365 | -
(2S,3S)-3-Hydroxy-2-methylbutanoyl-CoA hydro-liase | 2-methyl-3-hydroxy-butyryl-CoA ⇌ Tiglyl-CoA + H2O | c0sr | 4.2.1.17 | fig|6666666.1104745.peg.365 | -
Methylmalonyl CoA epimerase | L-methylmalonyl-CoA ⇌ D-methylmalonyl-CoA | c0sr | 5.1.99.1 | fig|6666666.1104745.peg.564 | -
Methylmalonyl CoA CoA carbonylmutase | L-methylmalonyl-CoA ⇌ Succinyl-CoA | c0sr | 5.4.99.2 | fig|6666666.1104745.peg.567 | -
(2S,3S)-3-hydroxy-2-methylbutanoyl-CoA:NAD+ oxidoreductase | 2-methyl-3-hydroxy-butyryl-CoA + NAD ⇌ 2-Methylacetoacetyl-CoA + NADH + H+ | c0ra | 1.1.1.178, 1.1.1.35 | (unknown gene and (fig|6666666.1104744.peg.2092)) or fig|6666666.1104744.peg.2092 | -
L-Isoleucine:2-oxoglutarate aminotransferase | L-Isoleucine + 2-Oxoglutarate ⇌ 3MOP + L-Glutamate | c0ra | 2.6.1.42 | fig|6666666.1104744.peg.2530 | -
L-Valine:2-oxoglutarate aminotransferase | 2-Oxoglutarate + L-Valine ⇌ L-Glutamate + 3-Methyl-2-oxobutanoate | c0ra | 2.6.1.42, 2.6.1.6 | fig|6666666.1104744.peg.2530 | -
L-Leucine:2-oxoglutarate aminotransferase | 2-Oxoglutarate + L-Leucine ⇌ L-Glutamate + 4MOP | c0ra | 2.6.1.42, 2.6.1.6, 2.6.1.67 | fig|6666666.1104744.peg.2530 | -
(S)-3-Hydroxyisobutyryl-CoA hydro-lyase | Methacrylyl-CoA + H2O ⇌ (S)-3-Hydroxyisobutyryl-CoA | c0ra | 4.2.1.17 | fig|6666666.1104744.peg.2088 | -
(2S,3S)-3-Hydroxy-2-methylbutanoyl-CoA hydro-liase | 2-methyl-3-hydroxy-butyryl-CoA ⇌ Tiglyl-CoA + H2O | c0ra | 4.2.1.17 | fig|6666666.1104744.peg.2088 | -
acetyl CoA propanoyl CoA 2 C acetyltransferase | Propionyl-CoA + Acetyl-CoA → CoA + 2-Methylacetoacetyl-CoA | c0ra | 2.3.1.16, 2.3.1.9 | unknown gene | -

Subsystem: Valine, leucine and isoleucine degradation